AGORA2 Bacillus cereus BAG2O 1: Cell wall biosynthesis
Organism: Bacillus cereus BAG2O 1
82 reactions and 66 genes.

reaction | equation | compartment | EC | gene rule | PMID
ADDGAL: dTDP-4-amino-4,6-dideoxy-D-glucose ammonia-lyase(dTDP-3-oxo-4,6-dideoxy-D-glucose-forming) | dTDP-4-amino-4,6-dideoxy-D-galactose ⇌ dTDP-3-oxo-4,6-dideoxy-D-glucose + Ammonium | cytosol | - | ICO_RS04005 or ICO_RS28560 or WP_016082687.1 | -
CDPEAS: R07384 | CMP + 2 H+ + Plasmenylethanolamine ⇌ 1-Alkenyl-2-acylglycerol + CDP-ethanolamine(1-) | cytosol | - | ICO_RS18665 or WP_000893060.1 | -
PLASMETHAPH: Plasmenylethanolamine ethanolamine phosphohydrolase | H2O + Plasmenylethanolamine ⇌ 1-Alkenyl-2-acylglycerol + O-phosphonatoethanaminium(1-) | cytosol | - | WP_000730997.1 | -
CDPGLYCGPT: CDP-glycerol polyglycerophosphate glycerophosphotransferase | N-Acetyl-beta-D-mannosaminyl-1,4-N-acetyl-D- glucosaminyldiphosphoundecaprenol + 45 CDPglycerol ⇌ 45 CMP + 45 H+ + Prenol-45n teichoic acid | cytosol | - | - | -
ALAPGPL: D-alanine-polyphosphoribitol ligase | 45 D-alanine + 45 ATP + Prenol-45n teichoic acid → 45 AMP + 45 H2O + 45 Diphosphate + Prenol-45n teichoic acid-alanine substituted | cytosol | - | (ICO_RS06200 or ICO_RS13465) and ICO_RS06215 and ICO_RS06210 and (WP_000807310.1 or ICO_RS06205) | -
TECAAE: Teichoic acid D-alanine substituted export | Peptidoglycan polymer (n-1 subunits) + Prenol-45n teichoic acid-alanine substituted ⇌ glycerol teichoic acid (n=45), linked, D-ala substituted + Undecaprenyl phosphate | cytosol | - | - | -
ACGAMT: UDP-N-acetylglucosamine:undecaprenylphosphate N-acetylglucosamine -1-phosphate transferase | UDP-N-acetyl-alpha-D-glucosamine(2-) + Undecaprenyl phosphate → UMP + Undecaprenyl diphospho N-acetyl-glucosamine | cytosol | 2.7.8.33 | ICO_RS24975 | -
TECA4S: Minor teichoic acid synthesis (n=30) | H2O + 30 UDP-N-acetyl-D-galactosamine(2-) + 30 UDPglucose ⇌ minor teichoic acid (acetylgalactosamine glucose phosphate, n=30) + 30 UDP + 30 UMP | cytosol | - | - | -
TEICH45: teichuronic acid n=45 unlinked GalNAc-GlcA repeated | 45 UDP-N-acetyl-D-galactosamine(2-) + 45 UDP-D-glucuronate ⇌ 45 H+ + teichuronic acid (GlcA + GalNac, 45 repeating unit) + 45 UDP + 45 UMP | cytosol | - | ICO_RS07290 and unknown genes and ICO_RS32460 and (ICO_RS32470 or ICO_RS07285 or ICO_RS25340) and unknown gene | -
PAPPT2: phospho-N-acetylmuramoyl-pentapeptide-transferase (gamma-glutamate) | UDP-N-acetylmuramoyl-L-alanyl-gamma-D-glutamyl-L-lysyl-D-alanyl-D-alanine + Undecaprenyl phosphate → Undecaprenyl-diphospho-N-acetylmuramoyl-L-alanyl-gamma-D-glutamyl-L-lysyl-D-alanyl-D-alanine + UMP | cytosol | 2.7.8.13 | WP_000893060.1 or ICO_RS18665 | -
UAGPT2: UDP-N-acetylglucosamine-N-acetylmuramyl-(pentapeptide)pyrophosphoryl-undecaprenol N-acetylglucosamine transferase | Undecaprenyl-diphospho-N-acetylmuramoyl-L-alanyl-gamma-D-glutamyl-L-lysyl-D-alanyl-D-alanine + UDP-N-acetyl-alpha-D-glucosamine(2-) → H+ + Undecaprenyl-diphospho-N-acetylmuramoyl-(N-acetylglucosamine)-L-alanyl-gamma-D-glutamyl-L-lysyl-D-alanyl-D-alanine + UDP | cytosol | 2.4.1.227 | WP_016080283.1 or ICO_RS20410 or ICO_RS18650 or WP_016080572.1 or WP_043315791.1 or ICO_RS17780 | -
GLNSP2: glutamine synthetase (uaaGgla) | ATP + Ammonium + Undecaprenyl-diphospho-N-acetylmuramoyl-(N-acetylglucosamine)-L-alanyl-gamma-D-glutamyl-L-lysyl-D-alanyl-D-alanine → ADP + H+ + phosphate + Undecaprenyl-diphospho-N-acetylmuramoyl-(N-acetylglucosamine)-L-alanyl-D-isoglutaminyl-L-lysyl-D-alanyl-D-alanine | cytosol | 6.3.1.2 | ICO_RS17520 | -
PAPPT3: phospho-N-acetylmuramoyl-pentapeptide-transferase (meso-2,6-diaminopimelate) | Undecaprenyl phosphate + UDP-N-acetylmuramoyl-L-alanyl-D-glutamyl-meso-2,6-diaminopimeloyl-D-alanyl-D-alanine → Undecaprenyl-diphospho-N-acetylmuramoyl-L-alanyl-D-glutamyl-meso-2,6-diaminopimeloyl-D-alanyl-D-alanine + UMP | cytosol | 2.7.8.13 | WP_000893060.1 or ICO_RS18665 | -
UAGPT3: UDP-N-acetylglucosamine-N-acetylmuramyl-(pentapeptide)pyrophosphoryl-undecaprenol N-acetylglucosamine transferase | UDP-N-acetyl-alpha-D-glucosamine(2-) + Undecaprenyl-diphospho-N-acetylmuramoyl-L-alanyl-D-glutamyl-meso-2,6-diaminopimeloyl-D-alanyl-D-alanine → H+ + Undecaprenyl-diphospho-N-acetylmuramoyl-(N-acetylglucosamine)-L-ala-D-glu-meso-2,6-diaminopimeloyl-D-ala-D-ala + UDP | cytosol | 2.4.1.227 | ICO_RS17780 or WP_043315791.1 or WP_016080572.1 or ICO_RS18650 or WP_016080283.1 or ICO_RS20410 | -
GLNSP3: glutamine synthetase (uaagmda) | ATP + Ammonium + Undecaprenyl-diphospho-N-acetylmuramoyl-(N-acetylglucosamine)-L-ala-D-glu-meso-2,6-diaminopimeloyl-D-ala-D-ala → ADP + H+ + phosphate + Undecaprenyl-diphospho-N-acetylmuramoyl-(N-acetylglucosamine)-L-alanyl-D-glutaminyl-meso-2,6-diaminopimeloyl-D-alanyl-D-alanine | cytosol | 6.3.1.2 | ICO_RS17520 | -
PEPGLY: Peptidoglycan subunit synthesis | Peptidoglycan polymer (n-1 subunits) + H+ + Undecaprenyl-diphospho-N-acetylmuramoyl-(N-acetylglucosamine)-L-ala-D-glu-meso-2,6-diaminopimeloyl-D-ala-D-ala → Peptidoglycan polymer (n subunits) + CO2 + Undecaprenyl diphosphate | cytosol | - | ICO_RS07100 or ICO_RS06620 or ICO_RS10750 or ICO_RS25865 or ICO_RS04680 | -
UDCPDP: undecaprenyl-diphosphatase | H2O + Undecaprenyl diphosphate → H+ + phosphate + Undecaprenyl phosphate | cytosol | 3.6.1.27 | ICO_RS02895 or ICO_RS12740 or WP_016081353.1 or ICO_RS06275 or WP_000796253.1 or WP_016081416.1 | -
TECAGE: Teichoic acid glucose substituted export | Peptidoglycan polymer (n-1 subunits) + Prenol-45n teichoic acid-glucose substituted ⇌ glycerol teichoic acid (n=45), linked, glucose substituted + Undecaprenyl phosphate | cytosol | - | - | -
TECAUE: Teichoic acid unsubstituted export | Peptidoglycan polymer (n-1 subunits) + Prenol-45n teichoic acid ⇌ glycerol teichoic acid (n=45), linked, unsubstituted + Undecaprenyl phosphate | cytosol | - | - | -
PGPGT: Polyglycerol-phosphate alpha-glucosyltransferase | Prenol-45n teichoic acid + 45 UDPglucose ⇌ 45 H+ + Prenol-45n teichoic acid-glucose substituted + 45 UDP | cytosol | - | ICO_RS26090 | -
ETHAAL: Ethanolamine ammonia-lyase | Ethanolamine → Acetaldehyde + Ammonium | cytosol | 4.3.1.7 | WP_000625687.1 or ICO_RS01125 | -
G1PACT: glucosamine-1-phosphate N-acetyltransferase | Acetyl-CoA + D-Glucosamine 1-phosphate → N-Acetyl-D-glucosamine 1-phosphate + CoA + H+ | cytosol | 2.3.1.157 | 1053176.3.5420_5_4.peg | -
GLNSP1: glutamine synthetase (uaaAgld) | ATP + Ammonium + Undecaprenyl-diphospho-N-acetylmuramoyl-(N-acetylglucosamine)-L-alanyl-D-glutamyl-L-lysyl-D-alanyl-D-alanine → ADP + H+ + phosphate + Undecaprenyl-diphospho-N-acetylmuramoyl-(N-acetylglucosamine)-L-alanyl-D-glutaminyl-L-lysyl-D-alanyl-D-alanine | cytosol | 6.3.1.2 | ICO_RS17520 | -
HDG3PACT: Hexadecanoyl(palmitoyl)-glycerol-3-phosphate O-acyltransferase | Glycerol 3-phosphate + fa6coa,Iso-C16:0 CoA Isohexadecanoyl-CoA ⇌ 1-hexadecanoyl-sn-glycerol 3-phosphate + CoA | cytosol | - | (WP_016080675.1 or WP_016081641.1) or (ICO_RS17030 and ICO_RS18300) | -
IHDUDPMG: isoheptadecanoyl-UDP-glucosyltransferase (monoglucosyl) | 1,2-Diisoheptadecanoyl-sn-glycerol + UDPglucose ⇌ H+ + Monoglucosyl-1,2 diisoheptadecanoylglycerol + UDP | cytosol | - | ICO_RS01970 | -
IHDUDPG: isoheptadecanoyl-UDP-glucosyltransferase (diglucosyl) | Monoglucosyl-1,2 diisoheptadecanoylglycerol + UDPglucose ⇌ Diglucosyl-1,2 diisoheptadecanoylglycerol + H+ + UDP | cytosol | - | ICO_RS01970 | -
TECA1SI17: isoheptadecanoyl-lipoteichoic acid synthesis (n=24), linked, unsubstituted | 24 CDPglycerol + Diglucosyl-1,2 diisoheptadecanoylglycerol ⇌ 24 CMP + 24 H+ + Isoheptadecanoyllipoteichoic acid (n=24), linked, unsubstituted | cytosol | 2.7.8.12 | - | -
TECA2SI17: Isoheptadecanoyl-lipoteichoic acid synthesis n=24 linked glucose substituted | Isoheptadecanoyllipoteichoic acid (n=24), linked, unsubstituted + 24 UDPglucose ⇌ 24 H+ + Isoheptadecanoyllipoteichoic acid (n=24), linked, glucose substituted + 24 UDP | cytosol | - | ICO_RS26090 | -
TECA3SI17: Isoheptadecanoyl-lipoteichoic acid synthesis n=24 unlinked D-alanine substituted | 24 D-alanine + 24 ATP + Isoheptadecanoyllipoteichoic acid (n=24), linked, unsubstituted → 24 AMP + 24 H2O + Isoheptadecanoyllipoteichoic acid (n=24), linked, D-alanine substituted + 24 Diphosphate | cytosol | - | ICO_RS13465 or ICO_RS06200 | -
TECA5SI17: isoheptadecanoyl-lipoteichoic acid synthesis (n=24), linked, N-acetylglucosamine substituted | Isoheptadecanoyllipoteichoic acid (n=24), linked, unsubstituted + 24 UDP-N-acetyl-alpha-D-glucosamine(2-) ⇌ 24 H+ + Isoheptadecanoyllipoteichoic acid (n=24), linked, N-acetyl-D-glucosamine + 24 UDP | cytosol | 2.7.8.- | ICO_RS24975 | -
IPDUDPMG: isopentadecanoyl-UDP-glucosyltransferase (monoglucosyl) | 1,2-Diisopentadecanoyl-sn-glycerol + UDPglucose ⇌ H+ + Monoglucosyl-1,2 diisopentadecanoylglycerol + UDP | cytosol | - | ICO_RS01970 | -
IPDUDPG: isopentadecanoyl-UDP-glucosyltransferase (diglucosyl) | Monoglucosyl-1,2 diisopentadecanoylglycerol + UDPglucose ⇌ Diglucosyl-1,2 diisopentadecanoylglycerol + H+ + UDP | cytosol | - | ICO_RS01970 | -
ITDUDPMG: isotetradecanoyl-UDP-glucosyltransferase (monoglucosyl) | 1,2-Diisotetradecanoyl-sn-glycerol + UDPglucose ⇌ H+ + Monoglucosyl-1,2 diisotetradecanoylglycerol + UDP | cytosol | - | ICO_RS01970 | -
ITDUDPG: isotetradecanoyl-UDP-glucosyltransferase (diglucosyl) | Monoglucosyl-1,2 diisotetradecanoylglycerol + UDPglucose ⇌ Diglucosyl-1,2 diisotetradecanoylglycerol + H+ + UDP | cytosol | - | ICO_RS01970 | -
IXDUDPMG: isohexadecanoyl-UDP-glucosyltransferase (monoglucosyl) | 1,2-Diisohexadecanoyl-sn-glycerol + UDPglucose ⇌ H+ + Monoglucosyl-1,2 diisohexadecanoylglycerol + UDP | cytosol | - | ICO_RS01970 | -
IXDUDPG: isohexadecanoyl-UDP-glucosyltransferase (diglucosyl) | Monoglucosyl-1,2 diisohexadecanoylglycerol + UDPglucose ⇌ Diglucosyl-1,2 diisohexadecanoylglycerol + H+ + UDP | cytosol | - | ICO_RS01970 | -
MUDPMGT: Myristoyl-UDP-glucosyltransferase monoglucosyl | 1,2-Diacyl-sn-glycerol (ditetradecanoyl, n-C14:0) + UDPglucose ⇌ H+ + Monoglucosyl-1,2 dimyristoylglycerol + UDP | cytosol | - | ICO_RS01970 | -
MUDPDGT: Myristoyl-UDP-glucosyltransferase diglucosyl | Monoglucosyl-1,2 dimyristoylglycerol + UDPglucose ⇌ Diglucosyl-1,2 dimyristoylglycerol + H+ + UDP | cytosol | - | ICO_RS01970 | -
ODDOGE: dTDP-4-oxo-2,6-dideoxy-D-glucose 3,5-epimerase | dTDP-4-oxo-2,6-dideoxy-D-glucose ⇌ dTDP-4-oxo-2,6-dideoxy-L-mannose | cytosol | - | ICO_RS29240 | -
ODOGE: dTDP-4-oxo-2,6-dideoxy-L-glucose epimerase | dTDP-4-oxo-2,6-dideoxy-alpha-D-glucose ⇌ dTDP-4-oxo-2,6-dideoxy-L-glucose | cytosol | - | ICO_RS29240 | -
PGAMT: phosphoglucosamine mutase | D-Glucosamine 1-phosphate ⇌ D-Glucosamine 6-phosphate | cytosol | 5.4.2.10 | 1053176.3.79_3.peg | -
PUDPMGT: Palmitoyl-UDP-glucosyltransferase monoglucosyl | 1,2-Diacyl-sn-glycerol (dihexadecanoyl, n-C16:0) + UDPglucose ⇌ H+ + Monoglucosyl-1,2 dipalmitoylglycerol + UDP | cytosol | - | ICO_RS01970 | -
PUDPDGT: Palmitoyl-UDP-glucosyltransferase diglucosyl | Monoglucosyl-1,2 dipalmitoylglycerol + UDPglucose ⇌ Diglucosyl-1,2 dipalmitoylglycerol + H+ + UDP | cytosol | - | ICO_RS01970 | -
SGAT: Stearoyl-glycerol-3-phosphate O-acyltransferase | Glycerol 3-phosphate + Stearoyl-CoA (n-C18:0CoA) → 1-octadecanoyl-sn-glycerol 3-phosphate + CoA | cytosol | - | (WP_016080675.1 or WP_016081641.1) or (ICO_RS18300 and ICO_RS17030) | -
SUDPMGT: Stearoyl-UDP-glucosyltransferase monoglucosyl | 1,2-Diacyl-sn-glycerol (dioctadecanoyl, n-C18:0) + UDPglucose → H+ + Monoglucosyl-1,2 distearoylglycerol + UDP | cytosol | - | ICO_RS01970 | -
SUDPDGT: Stearoyl-UDP-glucosyltransferase diglucosyl | Monoglucosyl-1,2 distearoylglycerol + UDPglucose → Diglucosyl-1,2 distearoylglycerol + H+ + UDP | cytosol | - | ICO_RS01970 | -
TECA1S180: stearoyl-lipoteichoic acid synthesis (n=24), linked, unsubstituted | 24 CDPglycerol + Diglucosyl-1,2 distearoylglycerol ⇌ 24 CMP + 24 H+ + Stearoyllipoteichoic acid (n=24), linked, unsubstituted | cytosol | 2.7.8.12 | - | -
TECA2S180: Stearoyl-lipoteichoic acsd synthesis n=24 linked glucose substituted | Stearoyllipoteichoic acid (n=24), linked, unsubstituted + 24 UDPglucose ⇌ 24 H+ + Stearoyllipoteichoic acid (n=24), linked, glucose substituted + 24 UDP | cytosol | - | ICO_RS26090 | -
TECA3S180: Stearoyl-lipoteichoic acid synthesis n=24 unlinked D-alanine substituted | 24 D-alanine + 24 ATP + Stearoyllipoteichoic acid (n=24), linked, unsubstituted → 24 AMP + 24 H2O + 24 Diphosphate + Stearoyllipoteichoic acid (n=24), linked, D-alanine substituted | cytosol | - | ICO_RS13465 or ICO_RS06200 | -
TECA5S180: stearoyl-lipoteichoic acid synthesis (n=24), linked, N-acetylglucosamine substituted | Stearoyllipoteichoic acid (n=24), linked, unsubstituted + 24 UDP-N-acetyl-alpha-D-glucosamine(2-) ⇌ 24 H+ + Stearoyllipoteichoic acid (n=24), linked, N-acetyl-D-glucosamine + 24 UDP | cytosol | 2.7.8.- | ICO_RS24975 | -
TDG3PACT: Tetradecanoyl-CoA(myristoyl)-glycerol-3-phosphate O-acyltransferase | Glycerol 3-phosphate + Tetradecanoyl-CoA (n-C14:0CoA) ⇌ 1-tetradecanoyl-sn-glycerol 3-phosphate + CoA | cytosol | - | (WP_016080675.1 or WP_016081641.1) or (ICO_RS18300 and ICO_RS17030) | -
TDPDRE: DTDP-4-Dehydrorhamnose 3, 5-Epimerase | dTDP-4-dehydro-6-deoxy-alpha-D-glucose(2-) → dTDP-4-dehydro-6-deoxy-L-mannose(2-) | cytosol | 5.1.3.13 | ICO_RS05470 or WP_016083394.1 or WP_016082450.1 or ICO_RS30325 | -
TECA1SAI17: anteisoheptadecanoyl-lipoteichoic acid synthesis (n=24), linked, unsubstituted | 24 CDPglycerol + Diglucosyl-1,2 dianteisoheptadecanoylglycerol ⇌ Anteisoheptadecanoyllipoteichoic acid (n=24), linked, unsubstituted + 24 CMP + 24 H+ | cytosol | 2.7.8.12 | - | -
TECA2SAI17: Anteisoheptadecanoyl-lipoteichoic acid synthesis n=24 linked glucose substituted | Anteisoheptadecanoyllipoteichoic acid (n=24), linked, unsubstituted + 24 UDPglucose ⇌ Anteisoheptadecanoyllipoteichoic acid (n=24), linked, glucose substituted + 24 H+ + 24 UDP | cytosol | - | ICO_RS26090 | -
TECA3SAI17: Anteisoheptadecanoyl-lipoteichoic acid synthesis n=24 unlinked D-alanine substituted | Anteisoheptadecanoyllipoteichoic acid (n=24), linked, unsubstituted + 24 D-alanine + 24 ATP → Anteisoheptadecanoyllipoteichoic acid (n=24), linked, D-alanine substituted + 24 AMP + 24 H2O + 24 Diphosphate | cytosol | - | ICO_RS06200 or ICO_RS13465 | -
TECA5SAI17: anteisoheptadecanoyl-lipoteichoic acid synthesis (n=24), linked, N-acetylglucosamine substituted | Anteisoheptadecanoyllipoteichoic acid (n=24), linked, unsubstituted + 24 UDP-N-acetyl-alpha-D-glucosamine(2-) ⇌ Anteisoheptadecanoyllipoteichoic acid (n=24), linked, N-acetyl-D-glucosamine + 24 H+ + 24 UDP | cytosol | 2.7.8.- | ICO_RS24975 | -
TECA2S140: Myristoyl-lipoteichoic acid synthesis n=24 linked glucose substituted | Myristoyllipoteichoic acid (n=24), linked, unsubstituted + 24 UDPglucose ⇌ 24 H+ + Myristoyllipoteichoic acid (n=24), linked, glucose substituted + 24 UDP | cytosol | - | ICO_RS26090 | -
TECA2S160: Palmitoyl-lipoteichoic acid synthesis n=24 linked glucose substituted | Palmitoyllipoteichoic acid (n=24), linked, unsubstituted + 24 UDPglucose ⇌ 24 H+ + Palmitoyllipoteichoic acid (n=24), linked, glucose substituted + 24 UDP | cytosol | - | ICO_RS26090 | -
TECA2SAI15: Anteisopentadecanoyl-lipoteichoic acid synthesis n=24 linked glucose substituted | Anteisopentadecanoyllipoteichoic acid (n=24), linked, unsubstituted + 24 UDPglucose ⇌ Anteisopentadecanoyllipoteichoic acid (n=24), linked, glucose substituted + 24 H+ + 24 UDP | cytosol | - | ICO_RS26090 | -
TECA2SI14: Isotetradecanoyl-lipoteichoic acid synthesis n=24 linked glucose substituted | Isotetradecanoyllipoteichoic acid (n=24), linked, unsubstituted + 24 UDPglucose ⇌ 24 H+ + Isotetradecanoyllipoteichoic acid (n=24), linked, glucose substituted + 24 UDP | cytosol | - | ICO_RS26090 | -
TECA2SI15: Isopentadecanoyl-lipoteichoic acid synthesis n=24 linked glucose substituted | Isopentadecanoyllipoteichoic acid (n=24), linked, unsubstituted + 24 UDPglucose ⇌ 24 H+ + Isopentadecanoyllipoteichoic acid (n=24), linked, glucose substituted + 24 UDP | cytosol | - | ICO_RS26090 | -
TECA2SI16: Isohexadecanoyl-lipoteichoic acid synthesis n=24 linked glucose substituted | Isohexadecanoyllipoteichoic acid (n=24), linked, unsubstituted + 24 UDPglucose ⇌ 24 H+ + Isohexadecanoyllipoteichoic acid (n=24), linked, glucose substituted + 24 UDP | cytosol | - | ICO_RS26090 | -
TECA3S140: Myristoyl-lipoteichoic acid synthesis n=24 unlinked D-alanine substituted | 24 D-alanine + 24 ATP + Myristoyllipoteichoic acid (n=24), linked, unsubstituted → 24 AMP + 24 H2O + Myristoyllipoteichoic acid (n=24), linked, D-alanine substituted + 24 Diphosphate | cytosol | - | ICO_RS13465 or ICO_RS06200 | -
TECA3S160: Palmitoyl-lipoteichoic acid synthesis n=24 unlinked D-alanine substituted | 24 D-alanine + 24 ATP + Palmitoyllipoteichoic acid (n=24), linked, unsubstituted → 24 AMP + 24 H2O + Palmitoyllipoteichoic acid (n=24), linked, D-alanine substituted + 24 Diphosphate | cytosol | - | ICO_RS13465 or ICO_RS06200 | -
TECA3SAI15: Anteisopentadecanoyl-lipoteichoic acid synthesis n=24 unlinked D-alanine substituted | Anteisopentadecanoyllipoteichoic acid (n=24), linked, unsubstituted + 24 D-alanine + 24 ATP → Anteisopentadecanoyllipoteichoic acid (n=24), linked, D-alanine substituted + 24 AMP + 24 H2O + 24 Diphosphate | cytosol | - | ICO_RS13465 or ICO_RS06200 | -
TECA3SI14: Isotetradecanoyl-lipoteichoic acid synthesis n=24 unlinked D-alanine substituted | 24 D-alanine + 24 ATP + Isotetradecanoyllipoteichoic acid (n=24), linked, unsubstituted → 24 AMP + 24 H2O + Isotetradecanoyllipoteichoic acid (n=24), linked, D-alanine substituted + 24 Diphosphate | cytosol | - | ICO_RS06200 or ICO_RS13465 | -
TECA3SI15: Isopentadecanoyl-lipoteichoic acid synthesis n=24 unlinked D-alanine substituted | 24 D-alanine + 24 ATP + Isopentadecanoyllipoteichoic acid (n=24), linked, unsubstituted → 24 AMP + 24 H2O + Isopentadecanoyllipoteichoic acid (n=24), linked, D-alanine substituted + 24 Diphosphate | cytosol | - | ICO_RS06200 or ICO_RS13465 | -
TECA3SI16: Isohexadecanoyl-lipoteichoic acid synthesis n=24 unlinked D-alanine substituted | 24 D-alanine + 24 ATP + Isohexadecanoyllipoteichoic acid (n=24), linked, unsubstituted → 24 AMP + 24 H2O + Isohexadecanoyllipoteichoic acid (n=24), linked, D-alanine substituted + 24 Diphosphate | cytosol | - | ICO_RS06200 or ICO_RS13465 | -
TECA5S140: myristoyl-lipoteichoic acid synthesis (n=24), linked, N-acetylglucosamine substituted | Myristoyllipoteichoic acid (n=24), linked, unsubstituted + 24 UDP-N-acetyl-alpha-D-glucosamine(2-) ⇌ 24 H+ + Myristoyllipoteichoic acid (n=24), linked, N-acetyl-D-glucosamine + 24 UDP | cytosol | 2.7.8.- | ICO_RS24975 | -
TECA5S160: palmitoyl-lipoteichoic acid synthesis (n=24), linked, N-acetylglucosamine substituted | Palmitoyllipoteichoic acid (n=24), linked, unsubstituted + 24 UDP-N-acetyl-alpha-D-glucosamine(2-) ⇌ 24 H+ + Palmitoyllipoteichoic acid (n=24), linked, N-acetyl-D-glucosamine + 24 UDP | cytosol | 2.7.8.- | ICO_RS24975 | -
TECA5SAI15: anteisopentadecanoyl-lipoteichoic acid synthesis (n=24), linked, N-acetylglucosamine substituted | Anteisopentadecanoyllipoteichoic acid (n=24), linked, unsubstituted + 24 UDP-N-acetyl-alpha-D-glucosamine(2-) ⇌ Anteisopentadecanoyllipoteichoic acid (n=24), linked, N-acetyl-D-glucosamine + 24 H+ + 24 UDP | cytosol | 2.7.8.- | ICO_RS24975 | -
TECA5SI14: isotetradecanoyl-lipoteichoic acid synthesis (n=24), linked, N-acetylglucosamine substituted | Isotetradecanoyllipoteichoic acid (n=24), linked, unsubstituted + 24 UDP-N-acetyl-alpha-D-glucosamine(2-) ⇌ 24 H+ + Isotetradecanoyllipoteichoic acid (n=24), linked, N-acetyl-D-glucosamine + 24 UDP | cytosol | 2.7.8.- | ICO_RS24975 | -
TECA5SI15: isopentadecanoyl-lipoteichoic acid synthesis (n=24), linked, N-acetylglucosamine substituted | Isopentadecanoyllipoteichoic acid (n=24), linked, unsubstituted + 24 UDP-N-acetyl-alpha-D-glucosamine(2-) ⇌ 24 H+ + Isopentadecanoyllipoteichoic acid (n=24), linked, N-acetyl-D-glucosamine + 24 UDP | cytosol | 2.7.8.- | ICO_RS24975 | -
TECA5SI16: isohexadecanoyl-lipoteichoic acid synthesis (n=24), linked, N-acetylglucosamine substituted | Isohexadecanoyllipoteichoic acid (n=24), linked, unsubstituted + 24 UDP-N-acetyl-alpha-D-glucosamine(2-) ⇌ 24 H+ + Isohexadecanoyllipoteichoic acid (n=24), linked, N-acetyl-D-glucosamine + 24 UDP | cytosol | 2.7.8.- | ICO_RS24975 | -
UAPGR: UDP-N-acetylenolpyruvoylglucosamine reductase | H+ + NADPH + UDP-N-acetyl-3-O-(1-carboxyvinyl)-D-glucosamine → NADP+ + UDP-N-acetylmuramate | cytosol | 1.1.1.158 | ICO_RS24445 or WP_016080478.1 or ICO_RS18645 or WP_016079785.1 or WP_000946323.1 or ICO_RS07525 | -
UAMAS: UDP-N-acetylmuramoyl-L-alanine synthetase | L-alanine + ATP + UDP-N-acetylmuramate → ADP + H+ + phosphate + UDP-N-acetylmuramoyl-L-alanine | cytosol | 6.3.2.8 | ICO_RS22520 or WP_016080360.1 | -
UAMAGS: UDP-N-acetylmuramoyl-L-alanyl-D-glutamate synthetase | ATP + D-Glutamate + UDP-N-acetylmuramoyl-L-alanine → ADP + H+ + phosphate + UDP-N-acetylmuramoyl-L-alanyl-D-glutamate | cytosol | 6.3.2.9 | ICO_RS18660 | -
AMAGLL: UDP-N-acetylmuramoyl-L-alanyl-D-glutamate:L-lysine ligase | ATP + L-lysine + UDP-N-acetylmuramoyl-L-alanyl-D-glutamate ⇌ ADP + H+ + phosphate + UDP-N-acetylmuramoyl-L-alanyl-alpha-D-glutamyl-L-lysine | cytosol | - | ICO_RS20470 or WP_016080277.1 | -
UAAGDS: UDP-N-acetylmuramoyl-L-alanyl-D-glutamyl-meso-2,6-diaminopimelate synthetase | meso-2,6-Diaminoheptanedioate + ATP + UDP-N-acetylmuramoyl-L-alanyl-D-glutamate → ADP + H+ + phosphate + UDP-N-acetylmuramoyl-L-alanyl-D-gamma-glutamyl-meso-2,6-diaminopimelate | cytosol | 6.3.2.13 | ICO_RS18670 | -
UGMDDS: UDP-N-acetylmuramoyl-L-alanyl-D-glutamyl-meso-2,6-diaminopimeloyl-D-alanyl-D-alanine synthetase | D-Alanyl-D-alanine + ATP + UDP-N-acetylmuramoyl-L-alanyl-D-gamma-glutamyl-meso-2,6-diaminopimelate → ADP + H+ + phosphate + UDP-N-acetylmuramoyl-L-alanyl-D-glutamyl-meso-2,6-diaminopimeloyl-D-alanyl-D-alanine | cytosol | 6.3.2.15 | - | -
UDCPDPS: Undecaprenyl diphosphate synthase | Farnesyl diphosphate + 8 Isopentenyl diphosphate → 8 Diphosphate + Undecaprenyl diphosphate | cytosol | 2.5.1.31 | ICO_RS18150 | -
URFGTT | 2-Octaprenyl-6-methoxy-1,4-benzoquinone + S-Adenosyl-L-methionine → 2-Octaprenyl-3-methyl-6-methoxy-1,4-benzoquinone + S-Adenosyl-L-homocysteine + H+ | cytosol | 2.1.1.- | 1053176.3.1367_13.peg or 1053176.3.1919_13.peg | -